Biosynthesis of nucleotide sugars - Methanocaldococcus lauensis SG7
KEGG pathway mesg01250
Organism: Methanocaldococcus lauensis SG7 (Prokaryotes > Archaea > Methanobacteriota > Methanocaldococcus)
Projected from a reference pathway through KEGG orthologs, so not all of it need apply to this organism.
Class: Pathway map

UDP-GlcNAc biosynthesis, prokaryotes, Fru-6P => UDP-GlcNAc (module M00909, complete in this genome):
1) D-Fructose 6-phosphate => D-Glucosamine 6-phosphate. L-Glutamine + D-Fructose 6-phosphate <=> L-Glutamate + D-Glucosamine 6-phosphate (R00768, EC 2.6.1.16). Catalysed by glutamine---fructose-6-phosphate transaminase (isomerizing): glmS (MLAUSG7_0530).
2) D-Glucosamine 6-phosphate => alpha-D-Glucosamine 1-phosphate. alpha-D-Glucosamine 1-phosphate <=> D-Glucosamine 6-phosphate (R02060, EC 5.4.2.10). Catalysed by phosphoglucosamine mutase: glmM (MLAUSG7_0978).
3) alpha-D-Glucosamine 1-phosphate => N-Acetyl-alpha-D-glucosamine 1-phosphate. Acetyl-CoA + alpha-D-Glucosamine 1-phosphate <=> CoA + N-Acetyl-alpha-D-glucosamine 1-phosphate (R05332, EC 2.3.1.157). Catalysed by UDP-N-acetylglucosamine diphosphorylase / glucose-1-phosphate thymidylyltransferase / UDP-N-acetylgalactosamine diphosphorylase / glucosamine-1-phosphate N-acetyltransferase / galactosamine-1-phosphate N-acetyltransferase: glmU (MLAUSG7_0979).
4) N-Acetyl-alpha-D-glucosamine 1-phosphate => UDP-N-acetyl-alpha-D-glucosamine. UTP + N-Acetyl-alpha-D-glucosamine 1-phosphate <=> Diphosphate + UDP-N-acetyl-alpha-D-glucosamine (R00416, EC 2.7.7.23). Catalysed by UDP-N-acetylglucosamine diphosphorylase / glucose-1-phosphate thymidylyltransferase / UDP-N-acetylgalactosamine diphosphorylase / glucosamine-1-phosphate N-acetyltransferase / galactosamine-1-phosphate N-acetyltransferase: glmU.

UDP-GlcA/GalA biosynthesis, UDP-Glc => UDP-GlcA => UDP-GalA (module M00999, complete in this genome):
1) UDP-glucose => UDP-glucuronate. UDP-glucose + H2O + 2 NAD+ <=> UDP-glucuronate + 2 NADH + 2 H+ (R00286, EC 1.1.1.22). Catalysed by UDPglucose 6-dehydrogenase: MLAUSG7_1571.
2) UDP-glucuronate <=> UDP-D-galacturonate (R01385, EC 5.1.3.6). Catalysed by UDP-glucuronate 4-epimerase: MLAUSG7_1572.

UDP-ManNAcA biosynthesis, UDP-GlcNAc => UDP-ManNAcA (module M01014, complete in this genome):
1) UDP-N-acetyl-alpha-D-glucosamine <=> UDP-N-acetyl-D-mannosamine (R00420, EC 5.1.3.14). Catalysed by UDP-N-acetylglucosamine 2-epimerase (non-hydrolysing): wecB (MLAUSG7_1092).
2) UDP-N-acetyl-D-mannosamine => UDP-N-acetyl-D-mannosaminouronate. UDP-N-acetyl-D-mannosamine + 2 NAD+ + H2O <=> UDP-N-acetyl-D-mannosaminouronate + 2 NADH + 2 H+ (R03317, EC 1.1.1.336). Catalysed by UDP-N-acetyl-D-mannosaminuronic acid dehydrogenase: wecC (MLAUSG7_0128).

UDP-GalNAc biosynthesis, Fru-6P => UDP-GalNAc (module M01002, partly present):
1) D-Fructose 6-phosphate => D-Glucosamine 6-phosphate. Reaction R00768 (glmS), as in step 1 of module M00909.
2) D-Glucosamine 6-phosphate <=> D-Galactosamine 6-phosphate. Reaction R12220. No gene is listed for this step.
3) D-Galactosamine 6-phosphate => alpha-D-Galactosamine 1-phosphate. Reaction R12221. No gene is listed for this step.
4) alpha-D-Galactosamine 1-phosphate => N-Acetyl-alpha-D-galactosamine 1-phosphate. Acetyl-CoA + alpha-D-Galactosamine 1-phosphate <=> CoA + N-Acetyl-alpha-D-galactosamine 1-phosphate (R12242, EC 2.3.1.276). Catalysed by UDP-N-acetylglucosamine diphosphorylase / glucose-1-phosphate thymidylyltransferase / UDP-N-acetylgalactosamine diphosphorylase / glucosamine-1-phosphate N-acetyltransferase / galactosamine-1-phosphate N-acetyltransferase: glmU.
5) N-Acetyl-alpha-D-galactosamine 1-phosphate => UDP-N-acetyl-D-galactosamine. UTP + N-Acetyl-alpha-D-galactosamine 1-phosphate <=> Diphosphate + UDP-N-acetyl-D-galactosamine (R10183, EC 2.7.7.83). Catalysed by UDP-N-acetylglucosamine diphosphorylase / glucose-1-phosphate thymidylyltransferase / UDP-N-acetylgalactosamine diphosphorylase / glucosamine-1-phosphate N-acetyltransferase / galactosamine-1-phosphate N-acetyltransferase: glmU.

UDP-GalNAcA biosynthesis, UDP-GlcNAc => UDP-GalNAcA (module M01036, partly present):
1) UDP-N-acetyl-alpha-D-glucosamine => UDP-N-acetyl-2-amino-2-deoxy-D-glucuronate. UDP-N-acetyl-alpha-D-glucosamine + 2 NAD+ + H2O <=> UDP-N-acetyl-2-amino-2-deoxy-D-glucuronate + 2 NADH + 2 H+ (R00421, EC 1.1.1.136). Catalysed by UDP-N-acetyl-D-glucosamine/UDP-N-acetyl-D-galactosamine dehydrogenase: capL (MLAUSG7_1573).
2) UDP-N-acetyl-2-amino-2-deoxy-D-glucuronate <=> UDP-N-acetyl-D-galactosaminuronic acid. Reaction R08706. No gene is listed for this step.
3) From the substrate of step 1: UDP-N-acetyl-alpha-D-glucosamine <=> UDP-N-acetyl-D-galactosamine. Reaction R00418. No gene is listed for this step.
4) UDP-N-acetyl-D-galactosamine => UDP-N-acetyl-D-galactosaminuronic acid. UDP-N-acetyl-D-galactosamine + 2 NAD+ + H2O <=> UDP-N-acetyl-D-galactosaminuronic acid + 2 NADH + 2 H+ (R06894, EC 1.1.1.-). Catalysed by UDP-N-acetyl-D-glucosamine/UDP-N-acetyl-D-galactosamine dehydrogenase: capL.

Further reactions:
- D-Glucose 1-phosphate => dTDP-glucose. dTTP + D-Glucose 1-phosphate <=> Diphosphate + dTDP-glucose (R02328, EC 2.7.7.24). Catalysed by UDP-N-acetylglucosamine diphosphorylase / glucose-1-phosphate thymidylyltransferase / UDP-N-acetylgalactosamine diphosphorylase / glucosamine-1-phosphate N-acetyltransferase / galactosamine-1-phosphate N-acetyltransferase: glmU.
- D-Mannose 6-phosphate <=> D-Mannose 1-phosphate (R01818, EC 5.4.2.8). Catalysed by phosphomannomutase: manB (MLAUSG7_1336).
- D-Glucose 1-phosphate => UDP-glucose. UTP + D-Glucose 1-phosphate <=> Diphosphate + UDP-glucose (R00289, EC 2.7.7.9). Catalysed by UTP--glucose-1-phosphate uridylyltransferase: MLAUSG7_1570.
- UDP-glucose <=> UDP-alpha-D-galactose (R00291, EC 5.1.3.2). Catalysed by UDP-glucose 4-epimerase: MLAUSG7_0448.
- alpha-D-Glucose 6-phosphate <=> D-Fructose 6-phosphate (R13199, EC 5.3.1.9). Catalysed by glucose-6-phosphate isomerase: pgi (MLAUSG7_0560).

Modules complete in this genome:
- UDP-GlcNAc biosynthesis, prokaryotes, Fru-6P => UDP-GlcNAc (M00909)
- UDP-GlcA/GalA biosynthesis, UDP-Glc => UDP-GlcA => UDP-GalA (M00999)
- UDP-ManNAcA biosynthesis, UDP-GlcNAc => UDP-ManNAcA (M01014)
